Pathway: Nucleotide metabolism - Burkholderia pseudomallei K96243
KEGG pathway bps01232
Organism: Burkholderia pseudomallei K96243 (Prokaryotes > Bacteria > Betaproteobacteria > Burkholderia)
Projected from a reference pathway through KEGG orthologs, so not all of it need apply to this organism.
Class: Pathway map

Deoxyribonucleotide biosynthesis, ADP/GDP/CDP/UDP => dATP/dGTP/dCTP/dUTP (module M00053, complete in this genome)
1) ADP => dADP. dADP + Thioredoxin disulfide + H2O <=> Thioredoxin + ADP (R02017, EC 1.17.4.1). Catalysed by ribonucleoside-diphosphate reductase alpha chain: BPSL2992, BPSS0479, BPSS2282; ribonucleoside-diphosphate reductase beta chain: nrdB (BPSL2991).
2) dADP <=> dATP. ATP + dADP <=> ADP + dATP (R01137, EC 2.7.4.6). Catalysed by nucleoside-diphosphate kinase: ndk (BPSL1510).
3) New starting compound: GDP => dGDP. dGDP + Thioredoxin disulfide + H2O <=> GDP + Thioredoxin (R02019, EC 1.17.4.1). Catalysed by ribonucleoside-diphosphate reductase alpha chain: BPSL2992, BPSS0479, BPSS2282; ribonucleoside-diphosphate reductase beta chain: nrdB.
4) dGDP <=> dGTP. ATP + dGDP <=> ADP + dGTP (R01857, EC 2.7.4.6). Catalysed by nucleoside-diphosphate kinase: ndk.
5) New starting compound: CDP => dCDP. dCDP + Thioredoxin disulfide + H2O <=> Thioredoxin + CDP (R02024, EC 1.17.4.1). Catalysed by ribonucleoside-diphosphate reductase alpha chain: BPSL2992, BPSS0479, BPSS2282; ribonucleoside-diphosphate reductase beta chain: nrdB.
6) dCDP <=> dCTP. ATP + dCDP <=> ADP + dCTP (R02326, EC 2.7.4.6). Catalysed by nucleoside-diphosphate kinase: ndk.
7) New starting compound: UDP <=> dUDP. dUDP + Thioredoxin disulfide + H2O <=> Thioredoxin + UDP (R02018, EC 1.17.4.1). Catalysed by ribonucleoside-diphosphate reductase alpha chain: BPSL2992, BPSS0479, BPSS2282; ribonucleoside-diphosphate reductase beta chain: nrdB.
8) dUDP <=> dUTP. ATP + dUDP <=> ADP + dUTP (R02331, EC 2.7.4.6). Catalysed by nucleoside-diphosphate kinase: ndk.

Pyrimidine deoxyribonucleotide biosynthesis, UDP => dTTP (module M00938, complete in this genome)
1) UDP <=> dUDP. Reaction R02018 (BPSL2992, BPSS0479, BPSS2282, nrdB), as in step 7 of module M00053.
2) dUDP <=> dUTP. Reaction R02331 (ndk), as in step 8 of module M00053.
3) dUTP => dUMP. dUTP + H2O <=> dUMP + Diphosphate (R02100, EC 3.6.1.23). Catalysed by dUTP diphosphatase: dut (BPSL0903).
4) dUMP => dTMP. dUMP + 5,10-Methylenetetrahydrofolate <=> Dihydrofolate + dTMP (R02101, EC 2.1.1.45). Catalysed by thymidylate synthase: BPSL2473, BPSS1106.
5) dTMP => dTDP. ATP + dTMP <=> ADP + dTDP (R02094, EC 2.7.4.9). Catalysed by dTMP kinase: BPSL1436.
6) dTDP <=> dTTP. ATP + dTDP <=> ADP + dTTP (R02093, EC 2.7.4.6). Catalysed by nucleoside-diphosphate kinase: ndk.

Guanine ribonucleotide biosynthesis, IMP => GDP,GTP (module M00050, complete in this genome)
1) IMP => Xanthosine 5'-phosphate. IMP + NAD+ + H2O <=> Xanthosine 5'-phosphate + NADH + H+ (R01130, EC 1.1.1.205). Catalysed by IMP dehydrogenase: guaB (BPSL2129).
2) Xanthosine 5'-phosphate => GMP. ATP + Xanthosine 5'-phosphate + Ammonia <=> AMP + Diphosphate + GMP (R01230, EC 6.3.5.2). Catalysed by GMP synthase (glutamine-hydrolysing): guaA (BPSL2127), BPSL3430. Alternatively: ATP + Xanthosine 5'-phosphate + L-Glutamine + H2O <=> AMP + Diphosphate + GMP + L-Glutamate (R01231, EC 6.3.5.2). Catalysed by GMP synthase (glutamine-hydrolysing): guaA, BPSL3430.
3) GMP <=> GDP. ATP + GMP <=> ADP + GDP (R00332, EC 2.7.4.8). Catalysed by guanylate kinase: gmk (BPSL2563).
4) GDP <=> GTP. ATP + GDP <=> ADP + GTP (R00330, EC 2.7.4.6). Catalysed by nucleoside-diphosphate kinase: ndk.

Pyrimidine ribonucleotide biosynthesis, UMP => UDP/UTP,CDP/CTP (module M00052, complete in this genome)
1) UMP <=> UDP. ATP + UMP <=> ADP + UDP (R00158, EC 2.7.4.22). Catalysed by uridylate kinase: pyrH (BPSL2157).
2) UDP <=> UTP. ATP + UDP <=> ADP + UTP (R00156, EC 2.7.4.6). Catalysed by nucleoside-diphosphate kinase: ndk.
3) UTP => CTP. ATP + UTP + Ammonia <=> ADP + Orthophosphate + CTP (R00571, EC 6.3.4.2). Catalysed by CTP synthase: pyrG (BPSL2272). Alternatively: ATP + UTP + L-Glutamine + H2O <=> ADP + Orthophosphate + CTP + L-Glutamate (R00573, EC 6.3.4.2). Catalysed by CTP synthase: pyrG.
4) CTP <=> CDP. ATP + CDP <=> ADP + CTP (R00570, EC 2.7.4.6). Catalysed by nucleoside-diphosphate kinase: ndk.

Adenine ribonucleotide degradation, AMP => Urate (module M00958, complete in this genome)
1) AMP => IMP. Reaction R00181. No gene is listed for this step.
2) IMP => Inosine. IMP + H2O <=> Inosine + Orthophosphate (R01126, EC 3.1.3.5). Catalysed by 5'/3'-nucleotidase: surE (BPSL1502).
3) From the substrate of step 1: AMP => Adenosine. AMP + H2O <=> Adenosine + Orthophosphate (R00183, EC 3.1.3.5). Catalysed by 5'/3'-nucleotidase: surE.
4) Adenosine => Inosine. Adenosine + H2O <=> Inosine + Ammonia (R01560, EC 3.5.4.4). Catalysed by adenosine deaminase: add (BPSL2539); purine-nucleoside/S-methyl-5'-thioadenosine phosphorylase / adenosine deaminase: BPSL1533.
5) Inosine <=> Hypoxanthine. Inosine + Orthophosphate <=> Hypoxanthine + alpha-D-Ribose 1-phosphate (R01863, EC 2.4.2.1). Catalysed by purine-nucleoside/S-methyl-5'-thioadenosine phosphorylase / adenosine deaminase: BPSL1533.
6) Hypoxanthine => Xanthine. Hypoxanthine + NAD+ + H2O <=> Xanthine + NADH + H+ (R01768, EC 1.17.1.4). Catalysed by xanthine dehydrogenase small subunit: xdhA (BPSL2728); xanthine dehydrogenase large subunit: xdhB (BPSL2727).
7) Xanthine => Urate. Xanthine + NAD+ + H2O <=> Urate + NADH + H+ (R02103, EC 1.17.1.4). Catalysed by xanthine dehydrogenase small subunit: xdhA; xanthine dehydrogenase large subunit: xdhB.

Adenine ribonucleotide biosynthesis, IMP => ADP,ATP (module M00049, complete in this genome)
1) IMP => N6-(1,2-Dicarboxyethyl)-AMP. GTP + IMP + L-Aspartate <=> GDP + Orthophosphate + N6-(1,2-Dicarboxyethyl)-AMP (R01135, EC 6.3.4.4). Catalysed by adenylosuccinate synthase: purA (BPSL1524).
2) N6-(1,2-Dicarboxyethyl)-AMP => AMP. N6-(1,2-Dicarboxyethyl)-AMP <=> Fumarate + AMP (R01083, EC 4.3.2.2). Catalysed by adenylosuccinate lyase: purB (BPSL2928).
3) AMP <=> ADP. ATP + AMP <=> 2 ADP (R00127, EC 2.7.4.3). Catalysed by adenylate kinase: adk (BPSL0875).
4) ADP <=> ATP. ATP + NDP <=> ADP + Nucleoside triphosphate (R00331, EC 2.7.4.6). Catalysed by nucleoside-diphosphate kinase: ndk.

Guanine ribonucleotide degradation, GMP => Urate (module M00959, complete in this genome)
1) GMP => Guanosine. GMP + H2O <=> Guanosine + Orthophosphate (R01227, EC 3.1.3.5). Catalysed by 5'/3'-nucleotidase: surE.
2) Guanosine <=> Guanine. Guanosine + Orthophosphate <=> Guanine + alpha-D-Ribose 1-phosphate (R02147, EC 2.4.2.1). Catalysed by purine-nucleoside/S-methyl-5'-thioadenosine phosphorylase / adenosine deaminase: BPSL1533.
3) Guanine => Xanthine. Guanine + H2O <=> Xanthine + Ammonia (R01676, EC 3.5.4.3). Catalysed by guanine deaminase: guaD (BPSL2541).
4) Xanthine => Urate. Reaction R02103 (xdhA, xdhB), as in step 7 of module M00958.

Further reactions
* AMP => Adenine. AMP + H2O <=> Adenine + D-Ribose 5-phosphate (R00182, EC 3.2.2.4). Catalysed by AMP nucleosidase: amn (BPSS1777).
* Adenine <=> AMP. AMP + Diphosphate <=> Adenine + 5-Phospho-alpha-D-ribose 1-diphosphate (R00190, EC 2.4.2.7). Catalysed by adenine phosphoribosyltransferase: BPSL0540.
* Adenine => Hypoxanthine. Adenine + H2O <=> Hypoxanthine + Ammonia (R01244, EC 3.5.4.2). Catalysed by adenine deaminase: add.
* Hypoxanthine => IMP. IMP + Diphosphate <=> Hypoxanthine + 5-Phospho-alpha-D-ribose 1-diphosphate (R01132, EC 2.4.2.8). Catalysed by hypoxanthine phosphoribosyltransferase: BPSL2996.
* dGTP => Deoxyguanosine. dGTP + H2O <=> Deoxyguanosine + Triphosphate (R01856, EC 3.1.5.1). Catalysed by dGTPase: BPSL3167.
* dGMP => Deoxyguanosine. dGMP + H2O <=> Deoxyguanosine + Orthophosphate (R01968, EC 3.1.3.5). Catalysed by 5'/3'-nucleotidase: surE.
* Guanine => GMP. GMP + Diphosphate <=> Guanine + 5-Phospho-alpha-D-ribose 1-diphosphate (R01229, EC 2.4.2.8). Catalysed by hypoxanthine phosphoribosyltransferase: BPSL2996.
* dGMP <=> dGDP. ATP + dGMP <=> ADP + dGDP (R02090, EC 2.7.4.8). Catalysed by guanylate kinase: gmk.
* Cytosine => Uracil. Cytosine + H2O <=> Uracil + Ammonia (R00974, EC 3.5.4.1). Catalysed by cytosine/creatinine deaminase: codA (BPSS0761).
* Uracil => UMP. UMP + Diphosphate <=> Uracil + 5-Phospho-alpha-D-ribose 1-diphosphate (R00966, EC 2.4.2.9). Catalysed by uracil phosphoribosyltransferase: upp (BPSL1166); pyrimidine operon attenuation protein / uracil phosphoribosyltransferase: pyrR (BPSL2691).
* UMP => Uridine. UMP + H2O <=> Uridine + Orthophosphate (R00963, EC 3.1.3.5). Catalysed by 5'/3'-nucleotidase: surE.
* CMP => Cytidine. CMP + H2O <=> Cytidine + Orthophosphate (R00511, EC 3.1.3.5). Catalysed by 5'/3'-nucleotidase: surE.
* CMP <=> CDP. ATP + CMP <=> ADP + CDP (R00512, EC 2.7.4.25). Catalysed by CMP/dCMP kinase: cmk (BPSL2516).
* Cytidine => Uridine. Cytidine + H2O <=> Uridine + Ammonia (R01878, EC 3.5.4.5). Catalysed by cytidine deaminase: cdd (BPSS1959).
* dUMP => dUDP. ATP + dUMP <=> ADP + dUDP (R02098, EC 2.7.4.9). Catalysed by dTMP kinase: BPSL1436.
* dUMP => Deoxyuridine. dUMP + H2O <=> Deoxyuridine + Orthophosphate (R02102, EC 3.1.3.5). Catalysed by 5'/3'-nucleotidase: surE.
* dCMP => Deoxycytidine. dCMP + H2O <=> Deoxycytidine + Orthophosphate (R01664, EC 3.1.3.5). Catalysed by 5'/3'-nucleotidase: surE.
* dCMP <=> dCDP. ATP + dCMP <=> ADP + dCDP (R01665, EC 2.7.4.25). Catalysed by CMP/dCMP kinase: cmk.
* Deoxycytidine => Deoxyuridine. Deoxycytidine + H2O <=> Deoxyuridine + Ammonia (R02485, EC 3.5.4.5). Catalysed by cytidine deaminase: cdd.
* dCTP => dUTP. dCTP + H2O <=> dUTP + Ammonia (R02325, EC 3.5.4.13). Catalysed by dCTP deaminase: dcd (BPSL1002).
* dTMP => Thymidine. dTMP + H2O <=> Thymidine + Orthophosphate (R01569, EC 3.1.3.5). Catalysed by 5'/3'-nucleotidase: surE.
* Thymidine <=> Thymine. Thymidine + Orthophosphate <=> Thymine + 2-Deoxy-D-ribose 1-phosphate (R01570, EC 2.4.2.4). Catalysed by thymidine phosphorylase: deoA (BPSS1960).
* dTTP => dTMP. dTTP + H2O <=> dTMP + Diphosphate (R11323, EC 3.6.1.-). Catalysed by nucleoside triphosphate pyrophosphatase: BPSL1159.
* Adenosine <=> AMP. ATP + Adenosine <=> ADP + AMP (R00185, EC 2.7.1.20). Catalysed by adenosine kinase: BPSL2988.
* Adenosine <=> Adenine. Adenosine + Orthophosphate <=> Adenine + alpha-D-Ribose 1-phosphate (R01561, EC 2.4.2.1). Catalysed by purine-nucleoside/S-methyl-5'-thioadenosine phosphorylase / adenosine deaminase: BPSL1533.
* Xanthine => Xanthosine 5'-phosphate. Xanthosine 5'-phosphate + Diphosphate <=> Xanthine + 5-Phospho-alpha-D-ribose 1-diphosphate (R02142, EC 2.4.2.8). Catalysed by hypoxanthine phosphoribosyltransferase: BPSL2996.
* Xanthosine 5'-phosphate => Xanthosine. Xanthosine 5'-phosphate + H2O <=> Xanthosine + Orthophosphate (R02719, EC 3.1.3.5). Catalysed by 5'/3'-nucleotidase: surE.
* ATP => dATP. ATP + Formate <=> dATP + CO2 + H2O (R11634, EC 1.1.98.6). Catalysed by ribonucleoside-triphosphate reductase (formate): BPSL2356.
* GTP => dGTP. GTP + Formate <=> dGTP + CO2 + H2O (R11633, EC 1.1.98.6). Catalysed by ribonucleoside-triphosphate reductase (formate): BPSL2356.
* UTP => UMP. UTP + H2O <=> UMP + Diphosphate (R00662, EC 3.6.1.-). Catalysed by nucleoside triphosphate pyrophosphatase: BPSL1159.
* UTP => dUTP. UTP + Formate <=> dUTP + CO2 + H2O (R11635, EC 1.1.98.6). Catalysed by ribonucleoside-triphosphate reductase (formate): BPSL2356.
* CTP => CMP. CTP + H2O <=> CMP + Diphosphate (R00515, EC 3.6.1.-). Catalysed by nucleoside triphosphate pyrophosphatase: BPSL1159.
* CTP => dCTP. CTP + Formate <=> dCTP + CO2 + H2O (R11636, EC 1.1.98.6). Catalysed by ribonucleoside-triphosphate reductase (formate): BPSL2356.
* XTP => Xanthosine 5'-phosphate. XTP + H2O <=> Xanthosine 5'-phosphate + Diphosphate (R02720, EC 3.6.1.66). Catalysed by XTP/dITP diphosphohydrolase: BPSL2566.
* dIDP <=> dITP. ATP + dIDP <=> ADP + dITP (R03530, EC 2.7.4.6). Catalysed by nucleoside-diphosphate kinase: ndk.
* dITP => 2'-Deoxyinosine 5'-phosphate. dITP + H2O <=> 2'-Deoxyinosine 5'-phosphate + Diphosphate (R03531, EC 3.6.1.66). Catalysed by XTP/dITP diphosphohydrolase: BPSL2566.
* 2'-Deoxyinosine 5'-phosphate => Deoxyinosine. 2'-Deoxyinosine 5'-phosphate + H2O <=> Deoxyinosine + Orthophosphate (R12958, EC 3.1.3.5). Catalysed by 5'/3'-nucleotidase: surE.
* IDP <=> ITP. ATP + IDP <=> ADP + ITP (R00722, EC 2.7.4.6). Catalysed by nucleoside-diphosphate kinase: ndk.
* dAMP <=> dADP. ATP + dAMP <=> ADP + dADP (R01547, EC 2.7.4.3). Catalysed by adenylate kinase: adk.
* dAMP => Deoxyadenosine. dAMP + H2O <=> Deoxyadenosine + Orthophosphate (R02088, EC 3.1.3.5). Catalysed by 5'/3'-nucleotidase: surE.
* Deoxyadenosine => Deoxyinosine. Deoxyadenosine + H2O <=> Deoxyinosine + Ammonia (R02556, EC 3.5.4.4). Catalysed by adenosine deaminase: add.

Modules complete in this genome
* Adenine ribonucleotide biosynthesis, IMP => ADP,ATP (M00049)
* Guanine ribonucleotide biosynthesis, IMP => GDP,GTP (M00050)
* Pyrimidine ribonucleotide biosynthesis, UMP => UDP/UTP,CDP/CTP (M00052)
* Deoxyribonucleotide biosynthesis, ADP/GDP/CDP/UDP => dATP/dGTP/dCTP/dUTP (M00053)
* Pyrimidine deoxyribonucleotide biosynthesis, UDP => dTTP (M00938)
* Guanine ribonucleotide degradation, GMP => Urate (M00959)
* Adenine ribonucleotide degradation, AMP => Urate (M00958)
